Agrobacterium_tumefaciens_str._C58_SEED_model (yw595/SEED): Inorganic Sulfur Assimilation
Organism: Agrobacterium fabrum str. C58
7 reactions and 6 genes.

1. ATP:sulfate adenylyltransferase, EC 2.7.7.4
   ATP + Sulfate + H+ ⇌ PPi + APS  (cytosol)
   Genes: (peg.1178) or (peg.1179)

2. ATP:adenylylsulfate 3'-phosphotransferase, EC 2.7.1.25
   ATP + APS ⇌ ADP + 3-phosphoadenylylsulfate  (cytosol)
   Genes: peg.1178

3. adenosine 3',5'-bisphosphate,sulfite:oxidized-thioredoxin oxidoreductase, EC 1.8.4.8
   3-phosphoadenylylsulfate + trdrd → Adenosine 3-5-bisphosphate + Sulfite + trdox  (cytosol)
   Genes: peg.1180

4. Adenosine 3',5'-bisphosphate 3'(2')-phosphohydrolase, EC 3.1.3.7
   H2O + Adenosine 3-5-bisphosphate → Phosphate + AMP + H+  (cytosol)
   Genes: peg.2262

5. hydrogen-sulfide:NADP+ oxidoreductase, EC 1.8.2.2
   3 NADPH + 4 H+ + Sulfite → 3 H2O + 3 NADP + H2S  (cytosol)
   Genes: peg.1863

6. APSPTi, EC 1.8.4.10
   APS + trdrd → AMP + Sulfite + trdox  (cytosol)
   Genes: peg.1180

7. Ferredoxin:NADP+ oxidoreductase, EC 1.18.1.2
   NADP + H+ + Reducedferredoxin ⇌ NADPH + Oxidizedferredoxin  (cytosol)
   Genes: peg.1865